Biosynthesis of cofactors - Aeromonas dhakensis (part 1 of 2)
KEGG pathway adh01240
Organism: Aeromonas dhakensis (Prokaryotes > Bacteria > other Gammaproteobacteria > Aeromonas)
Genes are placed on KEGG's reference pathway by orthology. The organism may not use every step.
Class: Pathway map

Heme biosynthesis, plants and bacteria, glutamate => heme (module M00121, complete in this genome):
1. L-Glutamate => L-Glutamyl-tRNA(Glu). tRNA(Glu) + L-Glutamate + ATP <=> L-Glutamyl-tRNA(Glu) + Diphosphate + AMP (R05578, EC 6.1.1.17). Catalysed by glutamyl-tRNA synthetase: CK627_08515.
2. L-Glutamyl-tRNA(Glu) => (S)-4-Amino-5-oxopentanoate. L-Glutamyl-tRNA(Glu) + NADPH + H+ <=> (S)-4-Amino-5-oxopentanoate + tRNA(Glu) + NADP+ (R04109, EC 1.2.1.70). Catalysed by glutamyl-tRNA reductase: CK627_10015.
3. (S)-4-Amino-5-oxopentanoate => 5-Aminolevulinate. 5-Aminolevulinate <=> (S)-4-Amino-5-oxopentanoate (R02272, EC 5.4.3.8). Catalysed by glutamate-1-semialdehyde 2,1-aminomutase: hemL (CK627_22040).
4. 5-Aminolevulinate => Porphobilinogen. 2 5-Aminolevulinate <=> Porphobilinogen + 2 H2O (R00036, EC 4.2.1.24). Catalysed by porphobilinogen synthase: CK627_04190.
5. Porphobilinogen => Hydroxymethylbilane. 4 Porphobilinogen + H2O <=> Hydroxymethylbilane + 4 Ammonia (R00084, EC 2.5.1.61). Catalysed by hydroxymethylbilane synthase: CK627_06150.
6. Hydroxymethylbilane => Uroporphyrinogen III. Hydroxymethylbilane <=> Uroporphyrinogen III + H2O (R03165, EC 4.2.1.75). Catalysed by uroporphyrinogen-III synthase: CK627_06145.
7. Uroporphyrinogen III => Coproporphyrinogen III. Uroporphyrinogen III <=> Coproporphyrinogen III + 4 CO2 (R03197, EC 4.1.1.37). Catalysed by uroporphyrinogen decarboxylase: CK627_07800.
8. Coproporphyrinogen III => Protoporphyrinogen IX. Coproporphyrinogen III + Oxygen <=> Protoporphyrinogen IX + 2 CO2 + 2 H2O (R03220, EC 1.3.3.3). Catalysed by coproporphyrinogen III oxidase: CK627_05105. Alternatively: Coproporphyrinogen III + 2 S-Adenosyl-L-methionine <=> Protoporphyrinogen IX + 2 CO2 + 2 L-Methionine + 2 5'-Deoxyadenosine (R06895, EC 1.3.98.3). Catalysed by oxygen-independent coproporphyrinogen III oxidase: hemN (CK627_05145).
9. Protoporphyrinogen IX => Protoporphyrin. Protoporphyrinogen IX + 3 Quinone <=> Protoporphyrin + 3 Hydroquinone (R09489, EC 1.3.5.3). Catalysed by menaquinone-dependent protoporphyrinogen oxidase: CK627_04470.
10. Protoporphyrin => Heme. Protoporphyrin + Fe2+ <=> Heme + 2 H+ (R00310, EC 4.98.1.1). Catalysed by protoporphyrin/coproporphyrin ferrochelatase: CK627_13570.

Riboflavin biosynthesis, plants and bacteria, GTP => riboflavin/FMN/FAD (module M00125, complete in this genome):
1. GTP => 2,5-Diamino-6-(5-phospho-D-ribosylamino)pyrimidin-4(3H)-one. GTP + 4 H2O <=> Formate + 2,5-Diamino-6-(5-phospho-D-ribosylamino)pyrimidin-4(3H)-one + 2 Orthophosphate (R00425, EC 3.5.4.25). Catalysed by GTP cyclohydrolase II: ribA (CK627_16975); 3,4-dihydroxy 2-butanone 4-phosphate synthase / GTP cyclohydrolase II: ribB (CK627_09100).
2. 2,5-Diamino-6-(5-phospho-D-ribosylamino)pyrimidin-4(3H)-one => 5-Amino-6-(5'-phosphoribosylamino)uracil. 2,5-Diamino-6-(5-phospho-D-ribosylamino)pyrimidin-4(3H)-one + H2O <=> 5-Amino-6-(5'-phosphoribosylamino)uracil + Ammonia (R03459, EC 3.5.4.26). Catalysed by diaminohydroxyphosphoribosylaminopyrimidine deaminase / 5-amino-6-(5-phosphoribosylamino)uracil reductase: ribD (CK627_09090).
3. 5-Amino-6-(5'-phosphoribosylamino)uracil => 5-Amino-6-(5'-phospho-D-ribitylamino)uracil. 5-Amino-6-(5'-phospho-D-ribitylamino)uracil + NADP+ <=> 5-Amino-6-(5'-phosphoribosylamino)uracil + NADPH + H+ (R03458, EC 1.1.1.193). Catalysed by diaminohydroxyphosphoribosylaminopyrimidine deaminase / 5-amino-6-(5-phosphoribosylamino)uracil reductase: ribD.
4. 5-Amino-6-(5'-phospho-D-ribitylamino)uracil => 5-Amino-6-(1-D-ribitylamino)uracil. 5-Amino-6-(5'-phospho-D-ribitylamino)uracil + H2O <=> 5-Amino-6-(1-D-ribitylamino)uracil + Orthophosphate (R07280, EC 3.1.3.104). Catalysed by FMN hydrolase / 5-amino-6-(5-phospho-D-ribitylamino)uracil phosphatase: CK627_06190.
5. New starting compound: D-Ribulose 5-phosphate => L-3,4-Dihydroxybutan-2-one 4-phosphate. D-Ribulose 5-phosphate <=> L-3,4-Dihydroxybutan-2-one 4-phosphate + Formate (R07281, EC 4.1.99.12). Catalysed by 3,4-dihydroxy 2-butanone 4-phosphate synthase: ribB (CK627_19595); 3,4-dihydroxy 2-butanone 4-phosphate synthase / GTP cyclohydrolase II: ribB.
6. 5-Amino-6-(1-D-ribitylamino)uracil + L-3,4-Dihydroxybutan-2-one 4-phosphate => 6,7-Dimethyl-8-(D-ribityl)lumazine. 5-Amino-6-(1-D-ribitylamino)uracil + L-3,4-Dihydroxybutan-2-one 4-phosphate <=> 6,7-Dimethyl-8-(D-ribityl)lumazine + 2 H2O + Orthophosphate (R04457, EC 2.5.1.78). Catalysed by 6,7-dimethyl-8-ribityllumazine synthase: CK627_09105.
7. 6,7-Dimethyl-8-(D-ribityl)lumazine => Riboflavin. 2 6,7-Dimethyl-8-(D-ribityl)lumazine <=> Riboflavin + 5-Amino-6-(1-D-ribitylamino)uracil (R00066, EC 2.5.1.9). Catalysed by riboflavin synthase: CK627_09095, CK627_14360.
8. Riboflavin => FMN. ATP + Riboflavin <=> ADP + FMN (R00549, EC 2.7.1.26). Catalysed by riboflavin kinase / FMN adenylyltransferase: ribF (CK627_07220).
9. FMN => FAD. ATP + FMN <=> Diphosphate + FAD (R00161, EC 2.7.7.2). Catalysed by riboflavin kinase / FMN adenylyltransferase: ribF.

Menaquinone biosynthesis, chorismate (+ polyprenyl-PP) => menaquinol (module M00116, complete in this genome):
1. Chorismate <=> Isochorismate (R01717, EC 5.4.4.2). Catalysed by menaquinone-specific isochorismate synthase: CK627_06450.
2. Isochorismate => 2-Succinyl-5-enolpyruvyl-6-hydroxy-3-cyclohexene-1-carboxylate. Isochorismate + 2-Oxoglutarate <=> 2-Succinyl-5-enolpyruvyl-6-hydroxy-3-cyclohexene-1-carboxylate + CO2 (R08165, EC 2.2.1.9). Catalysed by 2-succinyl-5-enolpyruvyl-6-hydroxy-3-cyclohexene-1-carboxylate synthase: CK627_06445.
3. 2-Succinyl-5-enolpyruvyl-6-hydroxy-3-cyclohexene-1-carboxylate => (1R,6R)-6-Hydroxy-2-succinylcyclohexa-2,4-diene-1-carboxylate. 2-Succinyl-5-enolpyruvyl-6-hydroxy-3-cyclohexene-1-carboxylate <=> (1R,6R)-6-Hydroxy-2-succinylcyclohexa-2,4-diene-1-carboxylate + Pyruvate (R08166, EC 4.2.99.20). Catalysed by 2-succinyl-6-hydroxy-2,4-cyclohexadiene-1-carboxylate synthase: CK627_06440.
4. (1R,6R)-6-Hydroxy-2-succinylcyclohexa-2,4-diene-1-carboxylate => 2-Succinylbenzoate. 2-Succinylbenzoate + H2O <=> (1R,6R)-6-Hydroxy-2-succinylcyclohexa-2,4-diene-1-carboxylate (R04031, EC 4.2.1.113). Catalysed by o-succinylbenzoate synthase: menC (CK627_06430).
5. 2-Succinylbenzoate => 2-Succinylbenzoyl-CoA. ATP + 2-Succinylbenzoate + CoA <=> AMP + Diphosphate + 2-Succinylbenzoyl-CoA (R04030, EC 6.2.1.26). Catalysed by o-succinylbenzoate---CoA ligase: CK627_06425.
6. 2-Succinylbenzoyl-CoA => 1,4-Dihydroxy-2-naphthoyl-CoA. 2-Succinylbenzoyl-CoA <=> 1,4-Dihydroxy-2-naphthoyl-CoA + H2O (R07263, EC 4.1.3.36). Catalysed by naphthoate synthase: CK627_06435.
7. 1,4-Dihydroxy-2-naphthoyl-CoA => 1,4-Dihydroxy-2-naphthoate. 1,4-Dihydroxy-2-naphthoyl-CoA + H2O <=> 1,4-Dihydroxy-2-naphthoate + CoA (R07262, EC 3.1.2.28). Catalysed by 1,4-dihydroxy-2-naphthoyl-CoA hydrolase: CK627_12595.
8. 1,4-Dihydroxy-2-naphthoate + all-trans-Polyprenyl diphosphate => Demethylmenaquinol. all-trans-Polyprenyl diphosphate + 1,4-Dihydroxy-2-naphthoate <=> Demethylmenaquinol + Diphosphate + CO2 (R10757, EC 2.5.1.74). Catalysed by 1,4-dihydroxy-2-naphthoate polyprenyltransferase: CK627_06455.
9. Demethylmenaquinol => Menaquinol. Demethylmenaquinol + S-Adenosyl-L-methionine <=> Menaquinol + S-Adenosyl-L-homocysteine (R09736, EC 2.1.1.163). Catalysed by demethylmenaquinone methyltransferase / 2-methoxy-6-polyprenyl-1,4-benzoquinol methylase: CK627_04155.

Ubiquinone biosynthesis, prokaryotes, chorismate (+ polyprenyl-PP) => ubiquinol (module M00117, complete in this genome):
1. Chorismate <=> 4-Hydroxybenzoate. 4-Hydroxybenzoate + Pyruvate <=> Chorismate (R01302, EC 4.1.3.40). Catalysed by chorismate lyase: CK627_04660.
2. 4-Hydroxybenzoate + all-trans-Polyprenyl diphosphate => 4-Hydroxy-3-polyprenylbenzoate. all-trans-Polyprenyl diphosphate + 4-Hydroxybenzoate <=> 4-Hydroxy-3-polyprenylbenzoate + Diphosphate (R05000, EC 2.5.1.39). Catalysed by 4-hydroxybenzoate polyprenyltransferase: ubiA (CK627_04665).
3. 4-Hydroxy-3-polyprenylbenzoate => 2-Polyprenylphenol. 2-Polyprenylphenol + CO2 <=> 4-Hydroxy-3-polyprenylbenzoate (R04985, EC 4.1.1.98). Catalysed by 4-hydroxy-3-polyprenylbenzoate decarboxylase: CK627_04250; flavin prenyltransferase: CK627_22185.
4. 2-Polyprenylphenol => 2-Polyprenyl-6-hydroxyphenol. 2-Polyprenylphenol + NADPH + H+ + Oxygen <=> 2-Polyprenyl-6-hydroxyphenol + NADP+ + H2O (R08768, EC 1.14.13.240). Catalysed by 2-polyprenylphenol 6-hydroxylase: CK627_17415.
5. 2-Polyprenyl-6-hydroxyphenol => 2-Polyprenyl-6-methoxyphenol. 2-Polyprenyl-6-hydroxyphenol + S-Adenosyl-L-methionine <=> 2-Polyprenyl-6-methoxyphenol + S-Adenosyl-L-homocysteine (R08769, EC 2.1.1.222). Catalysed by 2-polyprenyl-6-hydroxyphenyl methylase / 3-demethylubiquinone-9 3-methyltransferase: CK627_15530.
6. 2-Polyprenyl-6-methoxyphenol => 2-Methoxy-6-all-trans-polyprenyl-1,4-benzoquinol. 2-Polyprenyl-6-methoxyphenol + Oxygen <=> 2-Methoxy-6-all-trans-polyprenyl-1,4-benzoquinol + H2O (R12658, EC 1.14.13.-). Catalysed by 2-octaprenyl-6-methoxyphenol hydroxylase: CK627_17420.
7. 2-Methoxy-6-all-trans-polyprenyl-1,4-benzoquinol => 5-Methoxy-2-methyl-3-(all-trans-polyprenyl)benzene-1,4-diol. S-Adenosyl-L-methionine + 2-Methoxy-6-all-trans-polyprenyl-1,4-benzoquinol <=> S-Adenosyl-L-homocysteine + 5-Methoxy-2-methyl-3-(all-trans-polyprenyl)benzene-1,4-diol (R09737, EC 2.1.1.201). Catalysed by demethylmenaquinone methyltransferase / 2-methoxy-6-polyprenyl-1,4-benzoquinol methylase: CK627_04155.
8. 5-Methoxy-2-methyl-3-(all-trans-polyprenyl)benzene-1,4-diol => 3-Demethylubiquinol. 5-Methoxy-2-methyl-3-(all-trans-polyprenyl)benzene-1,4-diol + Reduced acceptor + Oxygen <=> 3-Demethylubiquinol + Acceptor + H2O (R12067, EC 1.14.99.60). Catalysed by 3-demethoxyubiquinol 3-hydroxylase: ubiF (CK627_09525).
9. 3-Demethylubiquinol => Ubiquinol. S-Adenosyl-L-methionine + 3-Demethylubiquinol <=> S-Adenosyl-L-homocysteine + Ubiquinol (R12657, EC 2.1.1.64). Catalysed by 2-polyprenyl-6-hydroxyphenyl methylase / 3-demethylubiquinone-9 3-methyltransferase: CK627_15530.

Tetrahydrofolate biosynthesis, GTP => THF (module M00126, complete in this genome):
1. GTP => Formamidopyrimidine nucleoside triphosphate. GTP + H2O <=> Formamidopyrimidine nucleoside triphosphate (R00428, EC 3.5.4.16). Catalysed by GTP cyclohydrolase IA: CK627_18075.
2. Formamidopyrimidine nucleoside triphosphate => 2,5-Diaminopyrimidine nucleoside triphosphate. Formamidopyrimidine nucleoside triphosphate + H2O <=> 2,5-Diaminopyrimidine nucleoside triphosphate + Formate (R05046, EC 3.5.4.16). Catalysed by GTP cyclohydrolase IA: CK627_18075.
3. 2,5-Diaminopyrimidine nucleoside triphosphate <=> 2,5-Diamino-6-(5'-triphosphoryl-3',4'-trihydroxy-2'-oxopentyl)-amino-4-oxopyrimidine (R05048, EC 3.5.4.16). Catalysed by GTP cyclohydrolase IA: CK627_18075.
4. 2,5-Diamino-6-(5'-triphosphoryl-3',4'-trihydroxy-2'-oxopentyl)-amino-4-oxopyrimidine => 7,8-Dihydroneopterin 3'-triphosphate. 7,8-Dihydroneopterin 3'-triphosphate + H2O <=> 2,5-Diamino-6-(5'-triphosphoryl-3',4'-trihydroxy-2'-oxopentyl)-amino-4-oxopyrimidine (R04639, EC 3.5.4.16). Catalysed by GTP cyclohydrolase IA: CK627_18075.
5. 7,8-Dihydroneopterin 3'-triphosphate => Dihydroneopterin phosphate. 7,8-Dihydroneopterin 3'-triphosphate + H2O <=> Dihydroneopterin phosphate + Diphosphate (R04638, EC 3.6.1.67). Catalysed by dihydroneopterin triphosphate diphosphatase: CK627_16230.
6. Dihydroneopterin phosphate => 7,8-Dihydroneopterin. Reaction R04621. No gene is listed for this step.
* Alternative to steps 5-6: 7,8-Dihydroneopterin 3'-triphosphate => 7,8-Dihydroneopterin. 7,8-Dihydroneopterin 3'-triphosphate + 3 H2O <=> 7,8-Dihydroneopterin + 3 Orthophosphate (R04620, EC 3.1.3.1). Catalysed by alkaline phosphatase: CK627_11845, CK627_11850.
7. 7,8-Dihydroneopterin => 6-(Hydroxymethyl)-7,8-dihydropterin. 7,8-Dihydroneopterin <=> Glycolaldehyde + 6-(Hydroxymethyl)-7,8-dihydropterin (R03504, EC 4.1.2.25). Catalysed by 7,8-dihydroneopterin aldolase/epimerase/oxygenase: folB (CK627_01475).
8. 6-(Hydroxymethyl)-7,8-dihydropterin => 6-Hydroxymethyl-7,8-dihydropterin diphosphate. ATP + 6-(Hydroxymethyl)-7,8-dihydropterin <=> AMP + 6-Hydroxymethyl-7,8-dihydropterin diphosphate (R03503, EC 2.7.6.3). Catalysed by 2-amino-4-hydroxy-6-hydroxymethyldihydropteridine diphosphokinase: folK (CK627_01480), CK627_02560, folK (CK627_22125).
9. From the product of step 7: 6-(Hydroxymethyl)-7,8-dihydropterin => Dihydropteroate. 6-(Hydroxymethyl)-7,8-dihydropterin + 4-Aminobenzoate <=> Dihydropteroate + H2O (R03066, EC 2.5.1.15). Catalysed by dihydropteroate synthase: folP (CK627_09195).
10. From the product of step 8: 6-Hydroxymethyl-7,8-dihydropterin diphosphate => Dihydropteroate. 6-Hydroxymethyl-7,8-dihydropterin diphosphate + 4-Aminobenzoate <=> Diphosphate + Dihydropteroate (R03067, EC 2.5.1.15). Catalysed by dihydropteroate synthase: folP.
11. Dihydropteroate => Dihydrofolate. ATP + Dihydropteroate + L-Glutamate <=> ADP + Orthophosphate + Dihydrofolate (R02237, EC 6.3.2.12, 6.3.2.17). Catalysed by dihydrofolate synthase / folylpolyglutamate synthase: CK627_12445.
12. Dihydrofolate <=> Tetrahydrofolate. Tetrahydrofolate + NAD+ <=> Dihydrofolate + NADH + H+ (R00936, EC 1.5.1.3). Catalysed by dihydrofolate reductase: CK627_08840. Alternatively: Tetrahydrofolate + NADP+ <=> Dihydrofolate + NADPH + H+ (R00939, EC 1.5.1.3). Catalysed by dihydrofolate reductase: CK627_08840.

Thiamine biosynthesis, prokaryotes, AIR (+ DXP/tyrosine) => TMP/TPP (module M00127, complete in this genome):
1. Sulfur-carrier protein => Adenylyl-[sulfur-carrier protein]. Sulfur-carrier protein + ATP <=> Adenylyl-[sulfur-carrier protein] + Diphosphate (R07459, EC 2.7.7.73). Catalysed by sulfur carrier protein ThiS adenylyltransferase: CK627_05995.
2. Adenylyl-[sulfur-carrier protein] => Thiocarboxy-[sulfur-carrier protein]. [Enzyme]-S-sulfanylcysteine + Adenylyl-[sulfur-carrier protein] + Reduced acceptor <=> AMP + Thiocarboxy-[sulfur-carrier protein] + [Enzyme]-cysteine + Acceptor (R07461, EC 2.8.1.4). Catalysed by tRNA uracil 4-sulfurtransferase: CK627_17540.
3. New starting compound: L-Tyrosine => Iminoglycine. L-Tyrosine + S-Adenosyl-L-methionine + Reduced acceptor <=> Iminoglycine + 4-Cresol + 5'-Deoxyadenosine + L-Methionine + Acceptor (R10246, EC 4.1.99.19). Catalysed by 2-iminoacetate synthase: CK627_06010.
4. 1-Deoxy-D-xylulose 5-phosphate + Iminoglycine + Thiocarboxy-[sulfur-carrier protein] => 2-[(2R,5Z)-2-Carboxy-4-methylthiazol-5(2H)-ylidene]ethyl phosphate. 1-Deoxy-D-xylulose 5-phosphate + Iminoglycine + Thiocarboxy-[sulfur-carrier protein] <=> 2-[(2R,5Z)-2-Carboxy-4-methylthiazol-5(2H)-ylidene]ethyl phosphate + Sulfur-carrier protein + 2 H2O (R10247, EC 2.8.1.10). Catalysed by thiazole synthase: CK627_06005.
5. 2-[(2R,5Z)-2-Carboxy-4-methylthiazol-5(2H)-ylidene]ethyl phosphate => 2-(2-Carboxy-4-methylthiazol-5-yl)ethyl phosphate. Reaction R09977. No gene is listed for this step.
6. New starting compound: Aminoimidazole ribotide => 4-Amino-2-methyl-5-(phosphooxymethyl)pyrimidine. Aminoimidazole ribotide + S-Adenosyl-L-methionine <=> 4-Amino-2-methyl-5-(phosphooxymethyl)pyrimidine + 5'-Deoxyadenosine + L-Methionine + Formate + CO (R03472, EC 4.1.99.17). Catalysed by phosphomethylpyrimidine synthase: CK627_05985.
7. 4-Amino-2-methyl-5-(phosphooxymethyl)pyrimidine => 4-Amino-5-hydroxymethyl-2-methylpyrimidine diphosphate. ATP + 4-Amino-2-methyl-5-(phosphooxymethyl)pyrimidine <=> ADP + 4-Amino-5-hydroxymethyl-2-methylpyrimidine diphosphate (R04509, EC 2.7.4.7). Catalysed by hydroxymethylpyrimidine kinase / phosphomethylpyrimidine kinase / thiamine-phosphate diphosphorylase: CK627_05990.
8. 4-Amino-5-hydroxymethyl-2-methylpyrimidine diphosphate + 2-(2-Carboxy-4-methylthiazol-5-yl)ethyl phosphate => Thiamin monophosphate. 4-Amino-5-hydroxymethyl-2-methylpyrimidine diphosphate + 2-(2-Carboxy-4-methylthiazol-5-yl)ethyl phosphate <=> Thiamin monophosphate + Diphosphate + CO2 (R10712, EC 2.5.1.3). Catalysed by hydroxymethylpyrimidine kinase / phosphomethylpyrimidine kinase / thiamine-phosphate diphosphorylase: CK627_05990.
9. Thiamin monophosphate => Thiamin diphosphate. ATP + Thiamin monophosphate <=> ADP + Thiamin diphosphate (R00617, EC 2.7.4.16). Catalysed by thiamine-monophosphate kinase: CK627_09115.

Siroheme biosynthesis, glutamyl-tRNA => siroheme (module M00846, complete in this genome):
1. L-Glutamyl-tRNA(Glu) => (S)-4-Amino-5-oxopentanoate. Reaction R04109 (CK627_10015), as in step 2 of module M00121.
2. (S)-4-Amino-5-oxopentanoate => 5-Aminolevulinate. Reaction R02272 (hemL), as in step 3 of module M00121.
3. 5-Aminolevulinate => Porphobilinogen. Reaction R00036 (CK627_04190), as in step 4 of module M00121.
4. Porphobilinogen => Hydroxymethylbilane. Reaction R00084 (CK627_06150), as in step 5 of module M00121.
5. Hydroxymethylbilane => Uroporphyrinogen III. Reaction R03165 (CK627_06145), as in step 6 of module M00121.
6. Uroporphyrinogen III => Precorrin 2. 2 S-Adenosyl-L-methionine + Uroporphyrinogen III <=> 2 S-Adenosyl-L-homocysteine + Precorrin 2 (R03194, EC 2.1.1.107). Catalysed by uroporphyrin-III C-methyltransferase / precorrin-2 dehydrogenase / sirohydrochlorin ferrochelatase: cobA (CK627_02860), cobA (CK627_22285); uroporphyrin-III C-methyltransferase: CK627_06140.
7. Precorrin 2 => Sirohydrochlorin. Precorrin 2 + NAD+ <=> Sirohydrochlorin + NADH + H+ (R03947, EC 1.3.1.76). Catalysed by uroporphyrin-III C-methyltransferase / precorrin-2 dehydrogenase / sirohydrochlorin ferrochelatase: cobA.
8. Sirohydrochlorin => Siroheme. Siroheme + 2 H+ <=> Fe2+ + Sirohydrochlorin (R02864, EC 4.99.1.4). Catalysed by uroporphyrin-III C-methyltransferase / precorrin-2 dehydrogenase / sirohydrochlorin ferrochelatase: cobA.

Ubiquinone biosynthesis, O2-independent, prokaryotes, chorismate (+ polyprenyl-PP) => ubiquinol (module M00989, complete in this genome):
1. Chorismate <=> 4-Hydroxybenzoate. Reaction R01302 (CK627_04660), as in step 1 of module M00117.
2. 4-Hydroxybenzoate + all-trans-Polyprenyl diphosphate => 4-Hydroxy-3-polyprenylbenzoate. Reaction R05000 (ubiA), as in step 2 of module M00117.
3. 4-Hydroxy-3-polyprenylbenzoate => 2-Polyprenylphenol. Reaction R04985 (CK627_04250, CK627_22185), as in step 3 of module M00117.
4. 2-Polyprenylphenol => 2-Polyprenyl-6-hydroxyphenol. 2-Polyprenylphenol + Prephenate + Acceptor <=> 2-Polyprenyl-6-hydroxyphenol + Phenylpyruvate + CO2 + Reduced acceptor (R13439, EC 1.97.1.15). Catalysed by 2-(all-trans-polyprenyl)phenol 6-hydroxylase (prephenate) UbiU: CK627_17310; 2-(all-trans-polyprenyl)phenol 6-hydroxylase (prephenate) UbiV: CK627_17315.
5. 2-Polyprenyl-6-hydroxyphenol => 2-Polyprenyl-6-methoxyphenol. Reaction R08769 (CK627_15530), as in step 5 of module M00117.
6. 2-Polyprenyl-6-methoxyphenol => 2-Methoxy-6-all-trans-polyprenyl-1,4-benzoquinol. 2-Polyprenyl-6-methoxyphenol + Prephenate + Acceptor <=> 2-Methoxy-6-all-trans-polyprenyl-1,4-benzoquinol + Phenylpyruvate + CO2 + Reduced acceptor (R13440, EC 1.97.1.15). Catalysed by 2-(all-trans-polyprenyl)phenol 6-hydroxylase (prephenate) UbiU: CK627_17310; 2-(all-trans-polyprenyl)phenol 6-hydroxylase (prephenate) UbiV: CK627_17315.
7. 2-Methoxy-6-all-trans-polyprenyl-1,4-benzoquinol => 5-Methoxy-2-methyl-3-(all-trans-polyprenyl)benzene-1,4-diol. Reaction R09737 (CK627_04155), as in step 7 of module M00117.
8. 5-Methoxy-2-methyl-3-(all-trans-polyprenyl)benzene-1,4-diol => 3-Demethylubiquinol. 5-Methoxy-2-methyl-3-(all-trans-polyprenyl)benzene-1,4-diol + Prephenate + Acceptor <=> 3-Demethylubiquinol + Phenylpyruvate + CO2 + Reduced acceptor (R13441, EC 1.97.1.15). Catalysed by 2-(all-trans-polyprenyl)phenol 6-hydroxylase (prephenate) UbiU: CK627_17310; 2-(all-trans-polyprenyl)phenol 6-hydroxylase (prephenate) UbiV: CK627_17315.
9. 3-Demethylubiquinol => Ubiquinol. Reaction R12657 (CK627_15530), as in step 9 of module M00117.

Pyridoxal phosphate biosynthesis, erythrose-4P => pyridoxal-P (module M00124, complete in this genome):
1. D-Erythrose 4-phosphate <=> 4-Phospho-D-erythronate. D-Erythrose 4-phosphate + NAD+ + H2O <=> 4-Phospho-D-erythronate + NADH + H+ (R01825, EC 1.2.1.72). Catalysed by D-erythrose 4-phosphate dehydrogenase: CK627_07810.
2. 4-Phospho-D-erythronate <=> 2-Oxo-3-hydroxy-4-phosphobutanoate. 4-Phospho-D-erythronate + NAD+ <=> 2-Oxo-3-hydroxy-4-phosphobutanoate + NADH + H+ (R04210, EC 1.1.1.290). Catalysed by erythronate-4-phosphate dehydrogenase: CK627_12420.
3. 2-Oxo-3-hydroxy-4-phosphobutanoate <=> O-Phospho-4-hydroxy-L-threonine. O-Phospho-4-hydroxy-L-threonine + 2-Oxoglutarate <=> 2-Oxo-3-hydroxy-4-phosphobutanoate + L-Glutamate (R05085, EC 2.6.1.52). Catalysed by phosphoserine aminotransferase: CK627_13715.
4. O-Phospho-4-hydroxy-L-threonine => 2-Amino-3-oxo-4-phosphonooxybutyrate. O-Phospho-4-hydroxy-L-threonine + NAD+ <=> 2-Amino-3-oxo-4-phosphonooxybutyrate + NADH + H+ (R05681, EC 1.1.1.262). Catalysed by 4-hydroxythreonine-4-phosphate dehydrogenase: pdxA (CK627_21500).
5. 2-Amino-3-oxo-4-phosphonooxybutyrate => 3-Amino-2-oxopropyl phosphate. 2-Amino-3-oxo-4-phosphonooxybutyrate <=> 3-Amino-2-oxopropyl phosphate + CO2 (R07406, EC 1.1.1.262). Catalysed by 4-hydroxythreonine-4-phosphate dehydrogenase: pdxA.
6. 3-Amino-2-oxopropyl phosphate => Pyridoxine phosphate. 3-Amino-2-oxopropyl phosphate + 1-Deoxy-D-xylulose 5-phosphate <=> Pyridoxine phosphate + Orthophosphate + 2 H2O (R05838, EC 2.6.99.2). Catalysed by pyridoxine 5-phosphate synthase: CK627_07940.
7. Pyridoxine phosphate => Pyridoxal phosphate. Pyridoxine phosphate + Oxygen <=> Hydrogen peroxide + Pyridoxal phosphate (R00278, EC 1.4.3.5). Catalysed by pyridoxamine 5'-phosphate oxidase: pdxH (CK627_19120).

De novo pyrimidine biosynthesis, glutamine (+ PRPP) => UMP (module M00051, complete in this genome):
1. L-Glutamine => Carbamoyl phosphate. 2 ATP + L-Glutamine + HCO3- + H2O <=> 2 ADP + Orthophosphate + L-Glutamate + Carbamoyl phosphate (R00575, EC 6.3.5.5). Catalysed by carbamoyl-phosphate synthase large subunit: carB (CK627_12190); carbamoyl-phosphate synthase small subunit: CK627_12185.
2. Carbamoyl phosphate => N-Carbamoyl-L-aspartate. Carbamoyl phosphate + L-Aspartate <=> Orthophosphate + N-Carbamoyl-L-aspartate (R01397, EC 2.1.3.2). Catalysed by aspartate carbamoyltransferase catalytic subunit: CK627_02690; aspartate carbamoyltransferase regulatory subunit: CK627_02695.
3. N-Carbamoyl-L-aspartate => (S)-Dihydroorotate. (S)-Dihydroorotate + H2O <=> N-Carbamoyl-L-aspartate (R01993, EC 3.5.2.3). Catalysed by dihydroorotase: CK627_01825, CK627_13055.
